Lactobacillus rhamnosus DSM 14870 (Tjmoutinho/Lactobacillus): Exchange and demand reactions
Organism: Lacticaseibacillus rhamnosus
106 reactions.

Boundary reactions, extracellular, both ways: H+; L-methionine R-oxide; Pb; Glycine; L-alanylglycine; ala-L-Thr-L; ala-L-glu-L; Salicin; Cd2+; GLUM; D-Fructose; Glycerol-3-phosphate; H2O; Cu2+; D-Mannitol; Cys-Gly; GLCN; NH3; hexanesulfonate; Fe2+; Maltose; Glycerol; Gly-Met; Phosphate; L-Methionine; Choline sulfate; Zn2+; Choline; ala-L-asp-L; Sucrose; Melibiose; ethanesulfonate; Dulcose; Taurine; Gly-Phe; D-Serine; L-Serine; Xylose; D-Methionine; N-Acetyl-D-glucosamine; Butyro-betaine; Gly-Cys; Ursin; LACT; XAN; Gly-Gln; Riboflavin; Amylotriose; Sorbitol; D-Alanine; Mg; D-Mannose; Thyminose; Isethionate; butanesulfonate; L-Lysine; BET; Gly-Tyr; fe3; Na+; Mn2+; Co2+; ARSENOBETAINE; L-Methionine S-oxide; Hg2+; Ala-Leu; L-Cysteate; gly-asp-L; D-Glucose; MOPS; TRHL; D-Ribose; crotonobetaine; Sulfoacetate; gly-pro-L; Maltohexaose; Gly-Leu; O2; gly-glu-L; methanesulfonate; Ala-Gln; Uracil; L-Glutamine; met-L-ala-L; gly-asn-L; K+; Ala-His; Thiamin; CELB; L-Inositol; CO2; L-Valine; L-Arginine; Nicotinamide ribonucleotide; L-Tryptophan; Ca2+; Sulfate; L-Isoleucine; Heme; ocdca; Cl-; Spermidine; Folate; Menaquinone 7; PAN.

Boundary reactions, cytosol, both ways: Biomass.